One subsystem of 2702.462 (emmamglass/bacterialvaginosis_interactions), a genome-scale metabolic model of Gardnerella vaginalis: 12 reactions and 13 genes.
The model file names no subsystems; reactions are grouped by the subsystem or pathway that their identifiers have in BiGG, VMH, KEGG or MetaCyc, so a group may be only a fragment of its pathway.
Identifiers like gva:HMPREF0424_0898 are KEGG genes, often of other species, which seem to stand in for this genome's matching genes.

1. L-O-Phosphoserine phosphohydrolase, EC 3.1.3.3
   phosphoserine + H2O => L-Serine + Phosphate  (cytosol)
   Genes: gva:HMPREF0424_0898

2. 5,10-Methylenetetrahydrofolate:glycine hydroxymethyltransferase, EC 2.1.2.1
   L-Serine + Tetrahydrofolate <=> H2O + Glycine + 5-10-Methylenetetrahydrofolate  (cytosol)
   Genes: emt:CPZ25_004365

3. Tryptophan Synthase, EC 4.2.1.20
   L-Serine + Indoleglycerol phosphate <=> H2O + L-Tryptophan + Glyceraldehyde3-phosphate  (cytosol)
   Genes: gva:HMPREF0424_1349

4. L-Serine Ammonia-Lyase, EC 4.2.1.13, 4.3.1.17, 4.3.1.19
   L-Serine => NH3 + Pyruvate  (cytosol)
   Genes: gva:HMPREF0424_0569

5. Aspartate Kinase, EC 2.7.2.4
   ATP + L-Aspartate <=> 4-Phospho-L-aspartate + ADP  (cytosol)
   Genes: gvg:HMPREF0421_20042 or blo:BL0493

6. Aspartate-Semialdehyde Dehydrogenase, EC 1.2.1.11
   NADPH + H+ + 4-Phospho-L-aspartate <=> NADP + Phosphate + L-Aspartate4-semialdehyde  (cytosol)
   Genes: kci:CKCE_0405 or gva:HMPREF0424_0130

7. Homoserine Dehydrogenase, EC 1.1.1.3
   NAD + L-Homoserine <=> L-Aspartate4-semialdehyde + NADH + H+  (cytosol)
   Genes: gva:HMPREF0424_1231

8. Homoserine Dehydrogenase, EC 1.1.1.3
   NADP + L-Homoserine <=> NADPH + H+ + L-Aspartate4-semialdehyde  (cytosol)
   Genes: gva:HMPREF0424_1231

9. L-2,4-diaminobutyrate:2-oxoglutarate 4-aminotransferase, EC 2.6.1.-, 2.6.1.76
   L-Glutamate + L-Aspartate4-semialdehyde <=> L-2,4-Diaminobutyrate + 2-Oxoglutarate  (cytosol)
   Genes: mmob:F6R98_00885

10. ATP:L-homoserine O-phosphotransferase, EC 2.7.1.39
   ATP + L-Homoserine => ADP + H+ + O-Phospho-L-homoserine  (cytosol)
   Genes: gva:HMPREF0424_1230

11. O-Phospho-L-homoserine phospho-lyase (adding water), EC 4.2.3.1, 4.2.99.2
   O-Phospho-L-homoserine + H2O => L-Threonine + Phosphate  (cytosol)
   Genes: gva:HMPREF0424_1019

12. Creatine amidinohydrolase, EC 3.5.3.3
   Creatine + H2O => Urea + Sarcosine  (cytosol)
   Genes: bph:Bphy_6284

Subsystem: Glycine, serine and threonine metabolism